Ascorbate and aldarate metabolism in Veillonella parvula HSIVP1
Subsystem of 1316254.3 (emmamglass/PATHGENN), a genome-scale metabolic model of Veillonella parvula HSIVP1. It holds 3 reactions and 5 genes.
The model file names no subsystems; reactions are grouped by the subsystem or pathway that their identifiers have in BiGG, VMH, KEGG or MetaCyc, so a group may be only a fragment of its pathway.
Identifiers like vpr:Vpar_1348 are KEGG genes, often of other species, which seem to stand in for this genome's matching genes.

- L-Ascorbate + Protein N-pros-phosphohistidine <-> L-Ascorbate 6-phosphate + Protein histidine in the cytosol. rxn07486 (EC 2.7.1.69), encoded by vpr:Vpar_1348 or vpr:Vpar_1347 or vpr:Vpar_1346.
- H2O + L-Ascorbate 6-phosphate <-> 3-keto-L-gulonate-6-phosphate in the cytosol. L-ascorbate 6-phosphate lactonase (EC 3.1.1.-), encoded by aar:Acear_0951.
- Glucurone + 2 H2O + NAD <-> D-Glucarate + NADH + 3 H+ in the cytosol. D-Glucuronolactone:NAD+ oxidoreductase (EC 1.2.1.3), encoded by vpr:Vpar_1382.